# Biosynthesis of cofactors - Treponema pedis
KEGG pathway tped01240
Organism: Treponema pedis (Prokaryotes > Bacteria > Spirochaetota > Treponema)
Derived from the reference map by orthology, which does not show that the pathway is active here.
Class: Pathway map

## Cobalamin biosynthesis, cobyrinate a,c-diamide => cobalamin (module M00122, complete in this genome)
Step 1: Cob(II)yrinate a,c diamide => Adenosyl cobyrinate a,c diamide. 2 ATP + 2 Cob(II)yrinate a,c diamide + [Reduced NADPH---hemoprotein reductase] <=> 2 Triphosphate + 2 Adenosyl cobyrinate a,c diamide + [Oxidized NADPH---hemoprotein reductase] (R12184, EC 2.5.1.17). Catalysed by cob(I)alamin adenosyltransferase: cobO (TPE_1031).
Step 2: Adenosyl cobyrinate a,c diamide => Adenosyl cobyrinate hexaamide. Adenosyl cobyrinate a,c diamide + 4 L-Glutamine + 4 ATP + 4 H2O <=> Adenosyl cobyrinate hexaamide + 4 L-Glutamate + 4 Orthophosphate + 4 ADP (R05225, EC 6.3.5.10). Catalysed by adenosylcobyric acid synthase: TPE_0816.
Step 3: Adenosyl cobyrinate hexaamide => Adenosyl cobinamide. ATP + Adenosyl cobyrinate hexaamide + (R)-1-Aminopropan-2-ol <=> ADP + Orthophosphate + Adenosyl cobinamide (R07302, EC 6.3.1.10). Catalysed by adenosylcobinamide-phosphate synthase: cobD (TPE_2768).
Step 4: Adenosyl cobinamide => Adenosyl cobinamide phosphate. Adenosyl cobinamide + ATP <=> Adenosyl cobinamide phosphate + ADP (R05221, EC 2.7.1.156). Catalysed by adenosylcobinamide kinase / adenosylcobinamide-phosphate guanylyltransferase: cobU (TPE_1485). Alternatively: Adenosyl cobinamide + GTP <=> Adenosyl cobinamide phosphate + GDP (R06558, EC 2.7.1.156). Catalysed by adenosylcobinamide kinase / adenosylcobinamide-phosphate guanylyltransferase: cobU.
* Alternative to steps 3-4: Adenosyl cobyrinate hexaamide => Adenosyl cobinamide phosphate. Adenosyl cobyrinate hexaamide + D-1-Aminopropan-2-ol O-phosphate + ATP <=> Adenosyl cobinamide phosphate + ADP + Orthophosphate (R06529, EC 6.3.1.10). Catalysed by adenosylcobinamide-phosphate synthase: cobD.
Step 5: Adenosyl cobinamide phosphate => Adenosine-GDP-cobinamide. Adenosyl cobinamide phosphate + GTP <=> Adenosine-GDP-cobinamide + Diphosphate (R05222, EC 2.7.7.62). Catalysed by adenosylcobinamide kinase / adenosylcobinamide-phosphate guanylyltransferase: cobU.
Step 6: New starting compound: Dimethylbenzimidazole => N1-(5-Phospho-alpha-D-ribosyl)-5,6-dimethylbenzimidazole. Nicotinate D-ribonucleotide + Dimethylbenzimidazole <=> Nicotinate + N1-(5-Phospho-alpha-D-ribosyl)-5,6-dimethylbenzimidazole + H+ (R04148, EC 2.4.2.21). Catalysed by nicotinate-nucleotide--dimethylbenzimidazole phosphoribosyltransferase: cobT (TPE_1862).
Step 7: N1-(5-Phospho-alpha-D-ribosyl)-5,6-dimethylbenzimidazole => alpha-Ribazole. N1-(5-Phospho-alpha-D-ribosyl)-5,6-dimethylbenzimidazole + H2O <=> alpha-Ribazole + Orthophosphate (R04594, EC 3.1.3.73). Catalysed by alpha-ribazole phosphatase: TPE_1483.
Step 8: Adenosine-GDP-cobinamide + alpha-Ribazole => Cobamide coenzyme. Cobamide coenzyme + GMP <=> Adenosine-GDP-cobinamide + alpha-Ribazole (R05223, EC 2.7.8.26). Catalysed by adenosylcobinamide-GDP ribazoletransferase: cobS (TPE_1484).

## C1-unit interconversion, prokaryotes (module M00140, complete in this genome)
Step 1: Tetrahydrofolate => 5,10-Methylenetetrahydrofolate. 5,10-Methylenetetrahydrofolate + Glycine + H2O <=> Tetrahydrofolate + L-Serine (R00945, EC 2.1.2.1). Catalysed by glycine hydroxymethyltransferase: glyA (TPE_0765).
Step 2: 5,10-Methylenetetrahydrofolate <=> 5,10-Methenyltetrahydrofolate. 5,10-Methylenetetrahydrofolate + NADP+ <=> 5,10-Methenyltetrahydrofolate + NADPH (R01220, EC 1.5.1.5). Catalysed by methylenetetrahydrofolate dehydrogenase (NADP+) / methenyltetrahydrofolate cyclohydrolase: folD (TPE_2311).
Step 3: 5,10-Methenyltetrahydrofolate <=> 10-Formyltetrahydrofolate. 5,10-Methenyltetrahydrofolate + H2O <=> 10-Formyltetrahydrofolate + H+ (R01655, EC 3.5.4.9). Catalysed by methylenetetrahydrofolate dehydrogenase (NADP+) / methenyltetrahydrofolate cyclohydrolase: folD; methenyltetrahydrofolate cyclohydrolase: TPE_0399.
Step 4: 10-Formyltetrahydrofolate => Tetrahydrofolate. Tetrahydrofolate + Formate + ATP <=> ADP + Orthophosphate + 10-Formyltetrahydrofolate (R00943, EC 6.3.4.3). Catalysed by formate--tetrahydrofolate ligase: fhs (TPE_0465).

## Cobalamin biosynthesis, anaerobic, uroporphyrinogen III => sirohydrochlorin => cobyrinate a,c-diamide (module M00924, partly present)
Step 1: Uroporphyrinogen III => Precorrin 2. Reaction R03194. No gene is listed for this step.
Step 2: Precorrin 2 => Sirohydrochlorin. Reaction R03947. No gene is listed for this step.
Step 3: Sirohydrochlorin => Cobalt-sirohydrochlorin. Sirohydrochlorin + Cobalt ion <=> Cobalt-sirohydrochlorin + 2 H+ (R05807, EC 4.99.1.3). Catalysed by sirohydrochlorin cobaltochelatase: cbiK (TPE_1168).
Step 4: Cobalt-sirohydrochlorin => Cobalt-factor III. Cobalt-sirohydrochlorin + S-Adenosyl-L-methionine <=> Cobalt-factor III + S-Adenosyl-L-homocysteine (R05808, EC 2.1.1.151). Catalysed by precorrin-2/cobalt-factor-2 C20-methyltransferase: TPE_1167.
Step 5: Cobalt-factor III => Cobalt-precorrin 4. S-Adenosyl-L-methionine + Cobalt-factor III + Reduced acceptor <=> S-Adenosyl-L-homocysteine + Cobalt-precorrin 4 + Acceptor (R11580, EC 2.1.1.272). Catalysed by precorrin-3B C17-methyltransferase / cobalt-factor III methyltransferase: cobJ (TPE_1164).
Step 6: Cobalt-precorrin 4 => Cobalt-precorrin 5A. Cobalt-precorrin 4 + S-Adenosyl-L-methionine <=> Cobalt-precorrin 5A + S-Adenosyl-L-homocysteine (R05810, EC 2.1.1.271). Catalysed by precorrin-4/cobalt-precorrin-4 C11-methyltransferase: cobM (TPE_0612).
Step 7: Cobalt-precorrin 5A => Cobalt-precorrin 5B. Cobalt-precorrin 5A + H2O <=> Cobalt-precorrin 5B + Acetaldehyde (R07772, EC 3.7.1.12). Catalysed by cobalt-precorrin 5A hydrolase: cbiG (TPE_0613).
Step 8: Cobalt-precorrin 5B => Cobalt-precorrin 6. Cobalt-precorrin 5B + S-Adenosyl-L-methionine <=> Cobalt-precorrin 6 + S-Adenosyl-L-homocysteine (R07773, EC 2.1.1.195). Catalysed by cobalt-precorrin-5B (C1)-methyltransferase: cbiD (TPE_1457).
Step 9: Cobalt-precorrin 6 => Cobalt-dihydro-precorrin 6. Cobalt-precorrin 6 + NADH + H+ <=> Cobalt-dihydro-precorrin 6 + NAD+ (R05812, EC 1.3.1.106). Catalysed by precorrin-6A/cobalt-precorrin-6A reductase: TPE_1163.
Step 10: Cobalt-dihydro-precorrin 6 => Cobalt-precorrin 7. Cobalt-dihydro-precorrin 6 + S-Adenosyl-L-methionine <=> Cobalt-precorrin 7 + S-Adenosyl-L-homocysteine + CO2 (R07774, EC 2.1.1.196). Catalysed by cobalt-precorrin-6B (C15)-methyltransferase: TPE_2718.
Step 11: Cobalt-precorrin 7 => Cobalt-precorrin 8. Cobalt-precorrin 7 + S-Adenosyl-L-methionine <=> Cobalt-precorrin 8 + S-Adenosyl-L-homocysteine (R07775, EC 2.1.1.289). Catalysed by cobalt-precorrin-7 (C5)-methyltransferase: TPE_2717.
Step 12: Cobalt-precorrin 8 <=> Cobyrinate (R05814, EC 5.4.99.60). Catalysed by precorrin-8X/cobalt-precorrin-8 methylmutase: cobH (TPE_0007).
Step 13: Cobyrinate => Cob(II)yrinate a,c diamide. Cobyrinate + 2 L-Glutamine + 2 ATP + 2 H2O <=> Cob(II)yrinate a,c diamide + 2 L-Glutamate + 2 ADP + 2 Orthophosphate (R05815, EC 6.3.5.11). Catalysed by cobyrinic acid a,c-diamide synthase: TPE_1166.

## Pimeloyl-ACP biosynthesis, BioC-BioH pathway, malonyl-ACP => pimeloyl-ACP (module M00572, partly present)
Step 1: Malonyl-[acyl-carrier protein] => Malonyl-[acp] methyl ester. Reaction R09543. No gene is listed for this step.
Step 2: Malonyl-[acp] methyl ester => 3-Ketoglutaryl-[acp] methyl ester. Malonyl-[acp] methyl ester + Malonyl-[acyl-carrier protein] <=> 3-Ketoglutaryl-[acp] methyl ester + CO2 + Acyl-carrier protein (R10115, EC 2.3.1.179). Catalysed by 3-oxoacyl-[acyl-carrier-protein] synthase II: fabF (TPE_2029).
Step 3: 3-Ketoglutaryl-[acp] methyl ester => 3-Hydroxyglutaryl-[acp] methyl ester. 3-Ketoglutaryl-[acp] methyl ester + NADPH + H+ <=> 3-Hydroxyglutaryl-[acp] methyl ester + NADP+ (R10116, EC 1.1.1.100). Catalysed by 3-oxoacyl-[acyl-carrier protein] reductase: TPE_2030.
Step 4: 3-Hydroxyglutaryl-[acp] methyl ester => Enoylglutaryl-[acp] methyl ester. 3-Hydroxyglutaryl-[acp] methyl ester <=> Enoylglutaryl-[acp] methyl ester + H2O (R10117, EC 4.2.1.59). Catalysed by 3-hydroxyacyl-[acyl-carrier-protein] dehydratase: TPE_1820.
Step 5: Enoylglutaryl-[acp] methyl ester => Glutaryl-[acp] methyl ester. Reaction R10118. No gene is listed for this step.
Step 6: Glutaryl-[acp] methyl ester => 3-Ketopimeloyl-[acp] methyl ester. Glutaryl-[acp] methyl ester + Malonyl-[acyl-carrier protein] <=> 3-Ketopimeloyl-[acp] methyl ester + CO2 + Acyl-carrier protein (R10119, EC 2.3.1.179). Catalysed by 3-oxoacyl-[acyl-carrier-protein] synthase II: fabF.
Step 7: 3-Ketopimeloyl-[acp] methyl ester => 3-Hydroxypimeloyl-[acp] methyl ester. 3-Ketopimeloyl-[acp] methyl ester + NADPH + H+ <=> 3-Hydroxypimeloyl-[acp] methyl ester + NADP+ (R10120, EC 1.1.1.100). Catalysed by 3-oxoacyl-[acyl-carrier protein] reductase: TPE_2030.
Step 8: 3-Hydroxypimeloyl-[acp] methyl ester => Enoylpimeloyl-[acp] methyl ester. 3-Hydroxypimeloyl-[acp] methyl ester <=> Enoylpimeloyl-[acp] methyl ester + H2O (R10121, EC 4.2.1.59). Catalysed by 3-hydroxyacyl-[acyl-carrier-protein] dehydratase: TPE_1820.
Step 9: Enoylpimeloyl-[acp] methyl ester => Pimeloyl-[acyl-carrier protein] methyl ester. Reaction R10122. No gene is listed for this step.
Step 10: Pimeloyl-[acyl-carrier protein] methyl ester => Pimeloyl-[acyl-carrier protein]. Reaction R09725. No gene is listed for this step.

## Cobalamin biosynthesis, aerobic, uroporphyrinogen III => precorrin 2 => cobyrinate a,c-diamide (module M00925, partly present)
Step 1: Uroporphyrinogen III => Precorrin 2. Reaction R03194. No gene is listed for this step.
Step 2: Precorrin 2 => Precorrin 3A. S-Adenosyl-L-methionine + Precorrin 2 <=> S-Adenosyl-L-homocysteine + Precorrin 3A + H+ (R03948, EC 2.1.1.130). Catalysed by precorrin-2/cobalt-factor-2 C20-methyltransferase: TPE_1167.
Step 3: Precorrin 3A => Precorrin 3B. Reaction R05217. No gene is listed for this step.
Step 4: Precorrin 3B => Precorrin 4. S-Adenosyl-L-methionine + Precorrin 3B <=> S-Adenosyl-L-homocysteine + Precorrin 4 (R05180, EC 2.1.1.131). Catalysed by precorrin-3B C17-methyltransferase / cobalt-factor III methyltransferase: cobJ.
Step 5: Precorrin 4 => Precorrin 5. S-Adenosyl-L-methionine + Precorrin 4 <=> S-Adenosyl-L-homocysteine + Precorrin 5 (R05181, EC 2.1.1.133). Catalysed by precorrin-4/cobalt-precorrin-4 C11-methyltransferase: cobM.
Step 6: Precorrin 5 => Precorrin 6X. Reaction R05219. No gene is listed for this step.
Step 7: Precorrin 6X => Precorrin 6Y. Precorrin 6Y + NADP+ <=> Precorrin 6X + NADPH + H+ (R05150, EC 1.3.1.54). Catalysed by precorrin-6A/cobalt-precorrin-6A reductase: TPE_1163.
Step 8: Precorrin 6Y => Precorrin 8X. Reaction R05149. No gene is listed for this step.
Step 9: Precorrin 8X <=> Hydrogenobyrinate (R05177, EC 5.4.99.61). Catalysed by precorrin-8X/cobalt-precorrin-8 methylmutase: cobH.
Step 10: Hydrogenobyrinate => Hydrogenobyrinate a,c diamide. Hydrogenobyrinate + 2 L-Glutamine + 2 ATP + 2 H2O <=> Hydrogenobyrinate a,c diamide + 2 Orthophosphate + 2 L-Glutamate + 2 ADP (R05224, EC 6.3.5.9). Catalysed by cobyrinic acid a,c-diamide synthase: TPE_1166.
Step 11: Hydrogenobyrinate a,c diamide => Cob(II)yrinate a,c diamide. Reaction R05227. No gene is listed for this step.

## De novo pyrimidine biosynthesis, glutamine (+ PRPP) => UMP (module M00051, partly present)
Step 1: L-Glutamine => Carbamoyl phosphate. Reaction R00575. No gene is listed for this step.
Step 2: Carbamoyl phosphate => N-Carbamoyl-L-aspartate. Carbamoyl phosphate + L-Aspartate <=> Orthophosphate + N-Carbamoyl-L-aspartate (R01397, EC 2.1.3.2). Catalysed by aspartate carbamoyltransferase: pyrB (TPE_0810).
Step 3: N-Carbamoyl-L-aspartate => (S)-Dihydroorotate. (S)-Dihydroorotate + H2O <=> N-Carbamoyl-L-aspartate (R01993, EC 3.5.2.3). Catalysed by dihydroorotase: TPE_0366.
Step 4: (S)-Dihydroorotate => Orotate. (S)-Dihydroorotate + NAD+ <=> Orotate + H+ + NADH (R01869, EC 1.3.1.14). Catalysed by dihydroorotate dehydrogenase electron transfer subunit: TPE_0888.
Step 5: Orotate + 5-Phospho-alpha-D-ribose 1-diphosphate => Orotidine 5'-phosphate. Orotidine 5'-phosphate + Diphosphate <=> Orotate + 5-Phospho-alpha-D-ribose 1-diphosphate (R01870, EC 2.4.2.10). Catalysed by orotate phosphoribosyltransferase: pyrE (TPE_2148).
Step 6: Orotidine 5'-phosphate => UMP. Orotidine 5'-phosphate <=> UMP + CO2 (R00965, EC 4.1.1.23). Catalysed by orotidine-5'-phosphate decarboxylase: pyrF (TPE_2017).

## Pyrimidine ribonucleotide biosynthesis, UMP => UDP/UTP,CDP/CTP (module M00052, partly present)
Step 1: UMP <=> UDP. ATP + UMP <=> ADP + UDP (R00158, EC 2.7.4.22). Catalysed by uridylate kinase: pyrH (TPE_2196).
Step 2: UDP <=> UTP. Reaction R00156. No gene is listed for this step.
Step 3: UTP => CTP. ATP + UTP + Ammonia <=> ADP + Orthophosphate + CTP (R00571, EC 6.3.4.2). Catalysed by CTP synthase: pyrG (TPE_0266). Alternatively: ATP + UTP + L-Glutamine + H2O <=> ADP + Orthophosphate + CTP + L-Glutamate (R00573, EC 6.3.4.2). Catalysed by CTP synthase: pyrG.
Step 4: CTP <=> CDP. Reaction R00570. No gene is listed for this step.

## Adenine ribonucleotide biosynthesis, IMP => ADP,ATP (module M00049, partly present)
Step 1: IMP => N6-(1,2-Dicarboxyethyl)-AMP. Reaction R01135. No gene is listed for this step.
Step 2: N6-(1,2-Dicarboxyethyl)-AMP => AMP. N6-(1,2-Dicarboxyethyl)-AMP <=> Fumarate + AMP (R01083, EC 4.3.2.2). Catalysed by adenylosuccinate lyase: TPE_1779.
Step 3: AMP => ADP. ATP + AMP <=> 2 ADP (R00127, EC 2.7.4.3). Catalysed by adenylate kinase: adk (TPE_2355).
Step 4: ADP => ATP. Reaction R00331. No gene is listed for this step.

## Lipoic acid biosynthesis, plants and bacteria, octanoyl-ACP => dihydrolipoyl-E2/H (module M00881, partly present)
Step 1: Octanoyl-[acp] => [Lipoyl-carrier protein E2]-N6-octanoyl-L-lysine. Reaction R12427. No gene is listed for this step.
Step 2: [Lipoyl-carrier protein E2]-N6-octanoyl-L-lysine => Enzyme N6-(dihydrolipoyl)lysine. [Lipoyl-carrier protein E2]-N6-octanoyl-L-lysine + [Fe-S] cluster scaffold protein carrying a [4Fe-4S]2+ cluster + 2 S-Adenosyl-L-methionine + 2 Reduced [2Fe-2S] ferredoxin + 8 H+ <=> Enzyme N6-(dihydrolipoyl)lysine + [Fe-S] cluster scaffold protein + 2 Hydrogen sulfide + 4 Fe2+ + 2 L-Methionine + 2 5'-Deoxyadenosine + 2 Oxidized [2Fe-2S] ferredoxin (R12423, EC 2.8.1.8). Catalysed by lipoyl synthase: lipA (TPE_0768).
Step 3: From the substrate of step 1: Octanoyl-[acp] => [Glycine cleavage system H]-N6-octanoyl-L-lysine. Reaction R12428. No gene is listed for this step.
Step 4: [Glycine cleavage system H]-N6-octanoyl-L-lysine => Dihydrolipoylprotein. [Glycine cleavage system H]-N6-octanoyl-L-lysine + [Fe-S] cluster scaffold protein carrying a [4Fe-4S]2+ cluster + 2 S-Adenosyl-L-methionine + 2 Reduced [2Fe-2S] ferredoxin + 8 H+ <=> Dihydrolipoylprotein + [Fe-S] cluster scaffold protein + 2 Hydrogen sulfide + 4 Fe2+ + 2 L-Methionine + 2 5'-Deoxyadenosine + 2 Oxidized [2Fe-2S] ferredoxin (R12424, EC 2.8.1.8). Catalysed by lipoyl synthase: lipA.

## Further reactions
* L-Glutamate => L-Glutamyl-tRNA(Glu). tRNA(Glu) + L-Glutamate + ATP <=> L-Glutamyl-tRNA(Glu) + Diphosphate + AMP (R05578, EC 6.1.1.17). Catalysed by glutamyl-tRNA synthetase: gltX (TPE_0762).
* Riboflavin => FMN. ATP + Riboflavin <=> ADP + FMN (R00549, EC 2.7.1.26). Catalysed by riboflavin kinase / FMN adenylyltransferase: TPE_0962.
* FMN => FAD. ATP + FMN <=> Diphosphate + FAD (R00161, EC 2.7.7.2). Catalysed by riboflavin kinase / FMN adenylyltransferase: TPE_0962.
* Adenylyl-[sulfur-carrier protein] => Thiocarboxy-[sulfur-carrier protein]. [Enzyme]-S-sulfanylcysteine + Adenylyl-[sulfur-carrier protein] + Reduced acceptor <=> AMP + Thiocarboxy-[sulfur-carrier protein] + [Enzyme]-cysteine + Acceptor (R07461, EC 2.8.1.4). Catalysed by tRNA uracil 4-sulfurtransferase: thiI (TPE_0534).
* 1,4-Dihydroxy-2-naphthoate + all-trans-Polyprenyl diphosphate => Demethylmenaquinol. all-trans-Polyprenyl diphosphate + 1,4-Dihydroxy-2-naphthoate <=> Demethylmenaquinol + Diphosphate + CO2 (R10757, EC 2.5.1.74). Catalysed by 1,4-dihydroxy-2-naphthoate polyprenyltransferase: TPE_1243.
* Demethylmenaquinol => Menaquinol. Demethylmenaquinol + S-Adenosyl-L-methionine <=> Menaquinol + S-Adenosyl-L-homocysteine (R09736, EC 2.1.1.163). Catalysed by demethylmenaquinone methyltransferase / 2-methoxy-6-polyprenyl-1,4-benzoquinol methylase: TPE_1242.
* 2-Methoxy-6-all-trans-polyprenyl-1,4-benzoquinol => 5-Methoxy-2-methyl-3-(all-trans-polyprenyl)benzene-1,4-diol. S-Adenosyl-L-methionine + 2-Methoxy-6-all-trans-polyprenyl-1,4-benzoquinol <=> S-Adenosyl-L-homocysteine + 5-Methoxy-2-methyl-3-(all-trans-polyprenyl)benzene-1,4-diol (R09737, EC 2.1.1.201). Catalysed by demethylmenaquinone methyltransferase / 2-methoxy-6-polyprenyl-1,4-benzoquinol methylase: TPE_1242.
* Nicotinate D-ribonucleotide => Deamino-NAD+. ATP + Nicotinate D-ribonucleotide <=> Diphosphate + Deamino-NAD+ (R03005, EC 2.7.7.18). Catalysed by nicotinate-nucleotide adenylyltransferase: nadD (TPE_0429).
* Deamino-NAD+ => NAD+. ATP + Deamino-NAD+ + L-Glutamine + H2O <=> AMP + Diphosphate + NAD+ + L-Glutamate (R00257, EC 6.3.5.1). Catalysed by NAD+ synthase (glutamine-hydrolysing): nadE (TPE_0149).
* 6-(Hydroxymethyl)-7,8-dihydropterin => Dihydropteroate. 6-(Hydroxymethyl)-7,8-dihydropterin + 4-Aminobenzoate <=> Dihydropteroate + H2O (R03066, EC 2.5.1.15). Catalysed by dihydropteroate synthase: folP (TPE_1667).
* 6-Hydroxymethyl-7,8-dihydropterin diphosphate => Dihydropteroate. 6-Hydroxymethyl-7,8-dihydropterin diphosphate + 4-Aminobenzoate <=> Diphosphate + Dihydropteroate (R03067, EC 2.5.1.15). Catalysed by dihydropteroate synthase: folP.
* Dihydropteroate => Dihydrofolate. ATP + Dihydropteroate + L-Glutamate <=> ADP + Orthophosphate + Dihydrofolate (R02237, EC 6.3.2.12, 6.3.2.17). Catalysed by dihydrofolate synthase / folylpolyglutamate synthase: TPE_1659, TPE_1668.
* Dihydrofolate <=> Tetrahydrofolate. Tetrahydrofolate + NAD+ <=> Dihydrofolate + NADH + H+ (R00936, EC 1.5.1.3). Catalysed by dihydrofolate reductase: TPE_1666.
* Dihydrofolate <=> Tetrahydrofolate. Tetrahydrofolate + NADP+ <=> Dihydrofolate + NADPH + H+ (R00939, EC 1.5.1.3). Catalysed by dihydrofolate reductase: TPE_1666.
* 2-Dehydropantoate => (R)-Pantoate. (R)-Pantoate + NADP+ <=> 2-Dehydropantoate + NADPH + H+ (R02472, EC 1.1.1.169). Catalysed by 2-dehydropantoate 2-reductase: TPE_0341.
* D-4'-Phosphopantothenate => (R)-4'-Phosphopantothenoyl-L-cysteine. CTP + D-4'-Phosphopantothenate + L-Cysteine <=> CMP + Diphosphate + (R)-4'-Phosphopantothenoyl-L-cysteine (R04231, EC 6.3.2.5). Catalysed by phosphopantothenoylcysteine decarboxylase / phosphopantothenate---cysteine ligase: dfp (TPE_2490).
* (R)-4'-Phosphopantothenoyl-L-cysteine => Pantetheine 4'-phosphate. (R)-4'-Phosphopantothenoyl-L-cysteine <=> Pantetheine 4'-phosphate + CO2 (R03269, EC 4.1.1.36). Catalysed by phosphopantothenoylcysteine decarboxylase / phosphopantothenate---cysteine ligase: dfp.
* Pantetheine 4'-phosphate => Dephospho-CoA. ATP + Pantetheine 4'-phosphate <=> Diphosphate + Dephospho-CoA (R03035, EC 2.7.7.3). Catalysed by pantetheine-phosphate adenylyltransferase: coaD (TPE_2519).
* Dephospho-CoA => CoA. ATP + Dephospho-CoA <=> ADP + CoA (R00130, EC 2.7.1.24). Catalysed by dephospho-CoA kinase: TPE_1751.
* 3-Aminopropanal => beta-Alanine. 3-Aminopropanal + NAD+ + H2O <=> beta-Alanine + NADH + H+ (R00904, EC 1.2.1.3). Catalysed by aldehyde dehydrogenase (NAD+): TPE_1189.
* D-Ribose 5-phosphate + D-Glyceraldehyde 3-phosphate + L-Glutamine => Pyridoxal phosphate. D-Ribose 5-phosphate + D-Glyceraldehyde 3-phosphate + L-Glutamine <=> Pyridoxal phosphate + L-Glutamate + 3 H2O + Orthophosphate (R10089, EC 4.3.3.6). Catalysed by pyridoxal 5'-phosphate synthase pdxS subunit: TPE_1080.
* NAD+ => NADP+. ATP + NAD+ <=> ADP + NADP+ (R00104, EC 2.7.1.23). Catalysed by NAD+ kinase: TPE_2049.
* Dihydrofolate <=> Folate. Dihydrofolate + NAD+ <=> Folate + NADH + H+ (R02235, EC 1.5.1.3). Catalysed by dihydrofolate reductase: TPE_1666.
* Folate => Tetrahydrofolate. Tetrahydrofolate + 2 NAD+ <=> Folate + 2 NADH + 2 H+ (R00937, EC 1.5.1.3). Catalysed by dihydrofolate reductase: TPE_1666.
* Tetrahydrofolate <=> THF-L-glutamate. ATP + Tetrahydrofolate + L-Glutamate <=> ADP + Orthophosphate + THF-L-glutamate (R00942, EC 6.3.2.17). Catalysed by dihydrofolate synthase / folylpolyglutamate synthase: TPE_1659, TPE_1668.
* Folate => Tetrahydrofolate. Tetrahydrofolate + 2 NADP+ <=> Folate + 2 NADPH + 2 H+ (R00940, EC 1.5.1.3). Catalysed by dihydrofolate reductase: TPE_1666.
* Dihydrofolate <=> Folate. Dihydrofolate + NADP+ <=> Folate + NADPH + H+ (R02236, EC 1.5.1.3). Catalysed by dihydrofolate reductase: TPE_1666.
* Enzyme N6-(dihydrolipoyl)lysine <=> Enzyme N6-(lipoyl)lysine. Enzyme N6-(dihydrolipoyl)lysine + NAD+ <=> Enzyme N6-(lipoyl)lysine + NADH + H+ (R07618, EC 1.8.1.4). Catalysed by dihydrolipoyl dehydrogenase: lpdA (TPE_1433).
* Pyridoxal <=> Pyridoxal phosphate. ATP + Pyridoxal <=> ADP + Pyridoxal phosphate (R00174, EC 2.7.1.35). Catalysed by pyridoxine kinase: thiD (TPE_0825).
* L-Methionine => S-Adenosyl-L-methionine. Orthophosphate + Diphosphate + S-Adenosyl-L-methionine <=> ATP + L-Methionine + H2O (R00177, EC 2.5.1.6). Catalysed by S-adenosylmethionine synthetase: metK (TPE_2729).
* Nicotinate => Nicotinate D-ribonucleotide. Nicotinate D-ribonucleotide + Diphosphate + ADP + Orthophosphate <=> Nicotinate + 5-Phospho-alpha-D-ribose 1-diphosphate + ATP + H2O + H+ (R01724, EC 6.3.4.21). Catalysed by nicotinate phosphoribosyltransferase: TPE_0729.
* Cob(I)alamin => Cobamide coenzyme. ATP + Cob(I)alamin <=> Triphosphate + Cobamide coenzyme (R01492, EC 2.5.1.17). Catalysed by cob(I)alamin adenosyltransferase: cobO.
* Pyridoxine <=> Pyridoxine phosphate. ATP + Pyridoxine <=> ADP + Pyridoxine phosphate (R01909, EC 2.7.1.35). Catalysed by pyridoxine kinase: thiD.
* L-Cysteine => [Enzyme]-S-sulfanylcysteine. [Enzyme]-cysteine + L-Cysteine <=> [Enzyme]-S-sulfanylcysteine + L-Alanine (R07460, EC 2.8.1.7). Catalysed by cysteine desulfurase: TPE_0490.
* Octanoic acid => [Lipoyl-carrier protein E2]-N6-octanoyl-L-lysine. ATP + Octanoic acid + Lipoyl-carrier protein E2 <=> [Lipoyl-carrier protein E2]-N6-octanoyl-L-lysine + AMP + Diphosphate (R12429, EC 6.3.1.20). Catalysed by lipoate---protein ligase: yhfJ (TPE_0767).
* 7,8-Dihydrobiopterin => Tetrahydrobiopterin. Tetrahydrobiopterin + NADP+ <=> 7,8-Dihydrobiopterin + NADPH + H+ (R11765, EC 1.5.1.3). Catalysed by dihydrofolate reductase: TPE_1666.
* THF-polyglutamate <=> THF-polyglutamate. ATP + THF-polyglutamate(n) + L-Glutamate <=> ADP + Orthophosphate + THF-polyglutamate(n+1) (R04241, EC 6.3.2.17). Catalysed by dihydrofolate synthase / folylpolyglutamate synthase: TPE_1659, TPE_1668.

## Modules complete in this genome
* C1-unit interconversion, prokaryotes (M00140)
* Cobalamin biosynthesis, cobyrinate a,c-diamide => cobalamin (M00122)
